Lactobacillus mucosae CRL573 (Tjmoutinho/Lactobacillus): Fatty acid biosynthesis
Organism: Limosilactobacillus mucosae
18 reactions and 7 genes.
The model file names no subsystems; reactions are grouped by the subsystem or pathway that their identifiers have in BiGG, VMH, KEGG or MetaCyc, so a group may be only a fragment of its pathway.

reaction | equation | compartment | EC | gene rule | PMID
Dodecanoyl-[acyl-carrier protein]:malonyl-CoA C-acyltransferase(decarboxylating, oxoacyl- and enoyl-reducing) | NADH + 2 H+ + (2E)-Dodecenoyl-[acp] → NAD + Dodecanoyl-ACP | cytosol | 1.3.1.9, 2.3.1.86 | 97478_._10_._peg_._2604 or 97478_._10_._peg_._2605 | -
dodecanoyl-[acyl-carrier-protein]:malonyl-[acyl-carrier-protein] C-acyltransferase (decarboxylating) | Dodecanoyl-ACP + Malonyl-acyl-carrierprotein- → CO2 + 3-oxotetradecanoyl-acp + ACP | cytosol | 2.3.1.179, 2.3.1.180, 2.3.1.41 | (97478_._10_._peg_._2619 or 97478_._10_._peg_._2620) and 97478_._10_._peg_._2613 | -
[Acyl-carrier-protein] acetyltransferase | CoA + H+ + hexadecanoyl-acp ⇌ Palmitoyl-CoA + ACP | cytosol | - | 97478_._10_._peg_._2615 or 97478_._10_._peg_._2617 | -
Malonyl-CoA:[acyl-carrier-protein] S-malonyltransferase | H+ + Malonyl-CoA + ACP ⇌ CoA + Malonyl-acyl-carrierprotein- | cytosol | 2.3.1.39, 2.3.1.85, 2.3.1.86 | 97478_._10_._peg_._2615 or 97478_._10_._peg_._2617 | -
butyryl-[acyl-carrier protein]:malonyl-[acyl-carrier-protein] C-acyltransferase (decarboxylating) | Butyryl-ACP + Malonyl-acyl-carrierprotein- → CO2 + 3-Oxohexanoyl-[acp] + ACP | cytosol | 2.3.1.179, 2.3.1.180, 2.3.1.41 | (97478_._10_._peg_._2619 or 97478_._10_._peg_._2620) and 97478_._10_._peg_._2613 | -
acetyl-CoA:[acyl-carrier-protein] S-acetyltransferase | Acetyl-CoA + ACP ⇌ CoA + Acetyl-ACP | cytosol | 2.3.1.179, 2.3.1.180, 2.3.1.38 | (97478_._10_._peg_._2619 or 97478_._10_._peg_._2620) and 97478_._10_._peg_._2613 | -
Acyl-[acyl-carrier-protein]:malonyl-[acyl-carrier-protein] C-acyltransferase (decarboxylating) | Malonyl-acyl-carrierprotein- + Acetyl-ACP → CO2 + Acetoacetyl-ACP + ACP | cytosol | 2.3.1.179, 2.3.1.180, 2.3.1.41 | (97478_._10_._peg_._2619 or 97478_._10_._peg_._2620) and 97478_._10_._peg_._2613 | -
hexanoyl-[acyl-carrier protein]:malonyl-[acyl-carrier-protein] C-acyltransferase (decarboxylating) | H+ + Hexanoyl-ACP + Malonyl-acyl-carrierprotein- → CO2 + 3-oxooctanoyl-acp + ACP | cytosol | 2.3.1.179, 2.3.1.180, 2.3.1.41 | (97478_._10_._peg_._2619 or 97478_._10_._peg_._2620) and 97478_._10_._peg_._2613 | -
Decanoyl-[acyl-carrier protein]:malonyl-[acyl-carrier-protein] C-acyltransferase (decarboxylating) | Decanoyl-ACP + Malonyl-acyl-carrierprotein- → CO2 + 3-oxododecanoyl-acp + ACP | cytosol | 2.3.1.179, 2.3.1.180, 2.3.1.41 | (97478_._10_._peg_._2619 or 97478_._10_._peg_._2620) and 97478_._10_._peg_._2613 | -
Tetradecanoyl-[acyl-carrier protein]:malonyl-[acyl-carrier-protein] C-acyltransferase (decarboxylating) | Myristoyl-ACP + Malonyl-acyl-carrierprotein- → CO2 + 3-oxohexadecanoyl-acp + ACP | cytosol | 2.3.1.179, 2.3.1.180, 2.3.1.41 | (97478_._10_._peg_._2619 or 97478_._10_._peg_._2620) and 97478_._10_._peg_._2613 | -
Octanoyl-[acyl-carrier protein]:malonyl-[acyl-carrier-protein] C-acyltransferase (decarboxylating) | Octanoyl-ACP + Malonyl-acyl-carrierprotein- → CO2 + 3-oxodecanoyl-acp + ACP | cytosol | 2.3.1.179, 2.3.1.180, 2.3.1.41 | (97478_._10_._peg_._2619 or 97478_._10_._peg_._2620) and 97478_._10_._peg_._2613 | -
Decanoyl-[acyl-carrier protein]:malonyl-CoA C-acyltransferase(decarboxylating, oxoacyl- and enoyl-reducing) | NADH + 2 H+ + (2E)-Decenoyl-[acp] → NAD + Decanoyl-ACP | cytosol | 1.3.1.9, 2.3.1.86 | 97478_._10_._peg_._2604 or 97478_._10_._peg_._2605 | -
Butyryl-[acyl-carrier protein]:malonyl-CoA C-acyltransferase(decarboxylating, oxoacyl- and enoyl-reducing) | NADH + 2 H+ + But-2-enoyl-[acyl-carrier protein] → NAD + Butyryl-ACP | cytosol | 1.3.1.9, 2.3.1.86 | 97478_._10_._peg_._2604 or 97478_._10_._peg_._2605 | -
rxn07579 | NADH + H+ + (2E)-Octadecenoyl-[acp] ⇌ NAD + Stearoyl-[acyl-carrier protein] | cytosol | 1.3.1.-, 1.3.1.9 | 97478_._10_._peg_._2604 or 97478_._10_._peg_._2605 | -
Octanoyl-[acyl-carrier protein]:malonyl-CoA C-acyltransferase(decarboxylating, oxoacyl- and enoyl-reducing) | NADH + H+ + (2E)-Octenoyl-[acp] → NAD + Octanoyl-ACP | cytosol | 1.3.1.9, 2.3.1.86 | 97478_._10_._peg_._2604 or 97478_._10_._peg_._2605 | -
Hexadecanoyl-[acyl-carrier protein]:malonyl-CoA C-acyltransferase(decarboxylating, oxoacyl- and enoyl-reducing) | NADH + H+ + (2E)-Hexadecenoyl-[acp] → NAD + hexadecanoyl-acp | cytosol | 1.3.1.9, 2.3.1.86 | 97478_._10_._peg_._2604 or 97478_._10_._peg_._2605 | -
Tetradecanoyl-[acyl-carrier protein]:malonyl-CoA C-acyltransferase(decarboxylating, oxoacyl- and enoyl-reducing) | NADH + 2 H+ + (2E)-Tetradecenoyl-[acp] → NAD + Myristoyl-ACP | cytosol | 1.3.1.9, 2.3.1.86 | 97478_._10_._peg_._2604 or 97478_._10_._peg_._2605 | -
Hexanoyl-[acyl-carrier protein]:malonyl-CoA C-acyltransferase(decarboxylating, oxoacyl- and enoyl-reducing) | NADH + H+ + (2E)-Hexenoyl-[acp] → NAD + Hexanoyl-ACP | cytosol | 1.3.1.9, 2.3.1.86 | 97478_._10_._peg_._2604 or 97478_._10_._peg_._2605 | -

Genes: 97478_._10_._peg_._2619, 97478_._10_._peg_._2620, 97478_._10_._peg_._2613, 97478_._10_._peg_._2604, 97478_._10_._peg_._2605, 97478_._10_._peg_._2615, 97478_._10_._peg_._2617